One subsystem of Path2Models BMID000000141201, a genome-scale metabolic model of Oscillibacter valericigenes (strain DSM 18026 / NBRC 101213 / Sjm18-20): 3 reactions and 12 genes.
The model assigns no subsystems; reactions are grouped by the KEGG pathway of their KEGG reaction, so a group may be only a fragment of its pathway. Arrows are two-way because the pipeline did not curate directions.

1. butanoyl-CoA:acetyl-CoA C-butanoyltransferase, EC 2.3.1.155, 2.3.1.16, 2.3.1.9
   CoA + 3-oxohexanoyl-CoA <-> acetyl-CoA(4-) + butanoyl-CoA  (intracellular)
   Genes: OBV_02900 or OBV_24170 or OBV_40710
   KEGG R01177

2. trans-Hex-2-enoyl-CoA reductase, EC 1.3.1.38, 1.3.1.8
   H(+) + NADPH + trans-hex-2-enoyl-CoA <-> NADP(+) + hexanoyl-CoA  (intracellular)
   Genes: OBV_03770 or OBV_16240 or OBV_28830 or OBV_33360 or OBV_40740
   KEGG R06985

3. (S)-Hydroxydecanoyl-CoA hydro-lyase, EC 4.2.1.17, 4.2.1.74
   H2O + trans-dec-2-enoyl-CoA <-> (S)-3-hydroxydecanoyl-CoA  (intracellular)
   Genes: MetaCyc_GJWX_1648_MONOMER or MetaCyc_GJWX_2456_MONOMER or MetaCyc_GJWX_2926_MONOMER or MetaCyc_GJWX_4131_MONOMER
   KEGG R04744

Genes: OBV_02900, OBV_24170, OBV_40710, OBV_03770, OBV_16240, OBV_28830, OBV_33360, OBV_40740, MetaCyc_GJWX_1648_MONOMER, MetaCyc_GJWX_2456_MONOMER, MetaCyc_GJWX_2926_MONOMER, MetaCyc_GJWX_4131_MONOMER

Subsystem: Fatty acid elongation